Pathway: Metabolic pathways - Paludihabitans sp. MB14-C6 (part 3 of 5)
KEGG pathway palm01100
Organism: Paludihabitans sp. MB14-C6 (Prokaryotes > Bacteria > Clostridia > Paludihabitans)
Projected from a reference pathway through KEGG orthologs, so not all of it need apply to this organism.

[De novo pyrimidine biosynthesis, glutamine (+ PRPP) => UMP (module M00051, partly present)]
5) Orotate + 5-Phospho-alpha-D-ribose 1-diphosphate <=> Orotidine 5'-phosphate. Orotidine 5'-phosphate + Diphosphate <=> Orotate + 5-Phospho-alpha-D-ribose 1-diphosphate (R01870, EC 2.4.2.10). Catalysed by orotate phosphoribosyltransferase: pyrE (RBG61_01690).
6) Orotidine 5'-phosphate <=> UMP. Orotidine 5'-phosphate <=> UMP + CO2 (R00965, EC 4.1.1.23). Catalysed by orotidine-5'-phosphate decarboxylase: pyrF (RBG61_10495).

[Pimeloyl-ACP biosynthesis, BioC-BioH pathway, malonyl-ACP => pimeloyl-ACP (module M00572, partly present)]
1) Malonyl-[acyl-carrier protein] <=> Malonyl-[acp] methyl ester. Reaction R09543. No gene is listed for this step.
2) Malonyl-[acp] methyl ester <=> 3-Ketoglutaryl-[acp] methyl ester. Malonyl-[acp] methyl ester + Malonyl-[acyl-carrier protein] <=> 3-Ketoglutaryl-[acp] methyl ester + CO2 + Acyl-carrier protein (R10115, EC 2.3.1.179). Catalysed by 3-oxoacyl-[acyl-carrier-protein] synthase II: fabF.
3) 3-Ketoglutaryl-[acp] methyl ester <=> 3-Hydroxyglutaryl-[acp] methyl ester. 3-Ketoglutaryl-[acp] methyl ester + NADPH + H+ <=> 3-Hydroxyglutaryl-[acp] methyl ester + NADP+ (R10116, EC 1.1.1.100). Catalysed by 3-oxoacyl-[acyl-carrier protein] reductase: fabG.
4) 3-Hydroxyglutaryl-[acp] methyl ester <=> Enoylglutaryl-[acp] methyl ester. 3-Hydroxyglutaryl-[acp] methyl ester <=> Enoylglutaryl-[acp] methyl ester + H2O (R10117, EC 4.2.1.59). Catalysed by 3-hydroxyacyl-[acyl-carrier-protein] dehydratase: fabZ.
5) Enoylglutaryl-[acp] methyl ester <=> Glutaryl-[acp] methyl ester. Reaction R10118. No gene is listed for this step.
6) Glutaryl-[acp] methyl ester <=> 3-Ketopimeloyl-[acp] methyl ester. Glutaryl-[acp] methyl ester + Malonyl-[acyl-carrier protein] <=> 3-Ketopimeloyl-[acp] methyl ester + CO2 + Acyl-carrier protein (R10119, EC 2.3.1.179). Catalysed by 3-oxoacyl-[acyl-carrier-protein] synthase II: fabF.
7) 3-Ketopimeloyl-[acp] methyl ester <=> 3-Hydroxypimeloyl-[acp] methyl ester. 3-Ketopimeloyl-[acp] methyl ester + NADPH + H+ <=> 3-Hydroxypimeloyl-[acp] methyl ester + NADP+ (R10120, EC 1.1.1.100). Catalysed by 3-oxoacyl-[acyl-carrier protein] reductase: fabG.
8) 3-Hydroxypimeloyl-[acp] methyl ester <=> Enoylpimeloyl-[acp] methyl ester. 3-Hydroxypimeloyl-[acp] methyl ester <=> Enoylpimeloyl-[acp] methyl ester + H2O (R10121, EC 4.2.1.59). Catalysed by 3-hydroxyacyl-[acyl-carrier-protein] dehydratase: fabZ.
9) Enoylpimeloyl-[acp] methyl ester <=> Pimeloyl-[acyl-carrier protein] methyl ester. Reaction R10122. No gene is listed for this step.
10) Pimeloyl-[acyl-carrier protein] methyl ester <=> Pimeloyl-[acyl-carrier protein]. Reaction R09725. No gene is listed for this step.

[Guanine ribonucleotide biosynthesis, IMP => GDP,GTP (module M00050, partly present)]
1) IMP <=> Xanthosine 5'-phosphate. IMP + NAD+ + H2O <=> Xanthosine 5'-phosphate + NADH + H+ (R01130, EC 1.1.1.205). Catalysed by IMP dehydrogenase: guaB (RBG61_07120).
2) Xanthosine 5'-phosphate <=> GMP. ATP + Xanthosine 5'-phosphate + Ammonia <=> AMP + Diphosphate + GMP (R01230, EC 6.3.5.2). Catalysed by GMP synthase (glutamine-hydrolysing): guaA (RBG61_07425). Alternatively: ATP + Xanthosine 5'-phosphate + L-Glutamine + H2O <=> AMP + Diphosphate + GMP + L-Glutamate (R01231, EC 6.3.5.2). Catalysed by GMP synthase (glutamine-hydrolysing): guaA.
3) GMP <=> GDP. ATP + GMP <=> ADP + GDP (R00332, EC 2.7.4.8). Catalysed by guanylate kinase: gmk (RBG61_10290).
4) GDP <=> GTP. Reaction R00330. No gene is listed for this step.

[Glucuronate degradation, glucuronate => pyruvate + glyceraldehyde-3P (module M00061, partly present)]
1) D-Glucuronate <=> D-Fructuronate (R01482, EC 5.3.1.12). Catalysed by glucuronate isomerase: uxaC (RBG61_00945).
2) D-Fructuronate <=> D-Mannonate. Reaction R02454. No gene is listed for this step.
3) D-Mannonate <=> 2-Dehydro-3-deoxy-D-gluconate. D-Mannonate <=> 2-Dehydro-3-deoxy-D-gluconate + H2O (R05606, EC 4.2.1.8). Catalysed by mannonate dehydratase: uxuA (RBG61_00950).
4) 2-Dehydro-3-deoxy-D-gluconate <=> 2-Dehydro-3-deoxy-6-phospho-D-gluconate. ATP + 2-Dehydro-3-deoxy-D-gluconate <=> ADP + 2-Dehydro-3-deoxy-6-phospho-D-gluconate (R01541, EC 2.7.1.45). Catalysed by 2-dehydro-3-deoxygluconokinase: RBG61_00965.
5) 2-Dehydro-3-deoxy-6-phospho-D-gluconate <=> Pyruvate + D-Glyceraldehyde 3-phosphate. 2-Dehydro-3-deoxy-6-phospho-D-gluconate <=> D-Glyceraldehyde 3-phosphate + Pyruvate (R05605, EC 4.1.2.14). Catalysed by 2-dehydro-3-deoxyphosphogluconate aldolase / (4S)-4-hydroxy-2-oxoglutarate aldolase: RBG61_00960.

[Phenylalanine biosynthesis, chorismate => phenylpyruvate => phenylalanine (module M00024, partly present)]
1) Chorismate <=> Prephenate (R01715, EC 5.4.99.5). Catalysed by chorismate mutase: RBG61_02845; chorismate mutase / prephenate dehydratase: RBG61_11040.
2) Prephenate <=> Phenylpyruvate. Prephenate <=> Phenylpyruvate + H2O + CO2 (R01373, EC 4.2.1.51). Catalysed by chorismate mutase / prephenate dehydratase: RBG61_11040.
3) Phenylpyruvate <=> L-Phenylalanine. L-Phenylalanine + 2-Oxoglutarate <=> Phenylpyruvate + L-Glutamate (R00694, EC 2.6.1.9). Catalysed by histidinol-phosphate aminotransferase: RBG61_02905.

[Tyrosine biosynthesis, chorismate => HPP => tyrosine (module M00025, partly present)]
1) Chorismate <=> Prephenate. Reaction R01715 (RBG61_02845, RBG61_11040), as in step 1 of module M00024.
2) Prephenate <=> 3-(4-Hydroxyphenyl)pyruvate. Prephenate + NAD+ <=> 3-(4-Hydroxyphenyl)pyruvate + CO2 + NADH + H+ (R01728, EC 1.3.1.12). Catalysed by prephenate dehydrogenase: RBG61_11080.
3) 3-(4-Hydroxyphenyl)pyruvate <=> L-Tyrosine. L-Tyrosine + 2-Oxoglutarate <=> 3-(4-Hydroxyphenyl)pyruvate + L-Glutamate (R00734, EC 2.6.1.9). Catalysed by histidinol-phosphate aminotransferase: RBG61_02905.

[C10-C20 isoprenoid biosynthesis, bacteria (module M00364, partly present)]
1) Dimethylallyl diphosphate + Isopentenyl diphosphate <=> Geranyl diphosphate. Dimethylallyl diphosphate + Isopentenyl diphosphate <=> Diphosphate + Geranyl diphosphate (R01658, EC 2.5.1.1). Catalysed by geranylgeranyl diphosphate synthase, type II: RBG61_13745.
2) Geranyl diphosphate + Isopentenyl diphosphate <=> trans,trans-Farnesyl diphosphate. Geranyl diphosphate + Isopentenyl diphosphate <=> Diphosphate + trans,trans-Farnesyl diphosphate (R02003, EC 2.5.1.10). Catalysed by geranylgeranyl diphosphate synthase, type II: RBG61_13745.
3) trans,trans-Farnesyl diphosphate + Isopentenyl diphosphate <=> Geranylgeranyl diphosphate. trans,trans-Farnesyl diphosphate + Isopentenyl diphosphate <=> Diphosphate + Geranylgeranyl diphosphate (R02061, EC 2.5.1.29). Catalysed by geranylgeranyl diphosphate synthase, type II: RBG61_13745.

[Adenine ribonucleotide biosynthesis, IMP => ADP,ATP (module M00049, partly present)]
1) IMP <=> N6-(1,2-Dicarboxyethyl)-AMP. GTP + IMP + L-Aspartate <=> GDP + Orthophosphate + N6-(1,2-Dicarboxyethyl)-AMP (R01135, EC 6.3.4.4). Catalysed by adenylosuccinate synthase: RBG61_04030.
2) N6-(1,2-Dicarboxyethyl)-AMP <=> AMP. N6-(1,2-Dicarboxyethyl)-AMP <=> Fumarate + AMP (R01083, EC 4.3.2.2). Catalysed by adenylosuccinate lyase: purB.
3) AMP <=> ADP. ATP + AMP <=> 2 ADP (R00127, EC 2.7.4.3). Catalysed by adenylate kinase: RBG61_05725.
4) ADP <=> ATP. Reaction R00331. No gene is listed for this step.

[Pyrimidine ribonucleotide biosynthesis, UMP => UDP/UTP,CDP/CTP (module M00052, partly present)]
1) UMP <=> UDP. ATP + UMP <=> ADP + UDP (R00158, EC 2.7.4.22). Catalysed by uridylate kinase: pyrH (RBG61_02965).
2) UDP <=> UTP. Reaction R00156. No gene is listed for this step.
3) UTP <=> CTP. ATP + UTP + Ammonia <=> ADP + Orthophosphate + CTP (R00571, EC 6.3.4.2). Catalysed by CTP synthase: RBG61_04035. Alternatively: ATP + UTP + L-Glutamine + H2O <=> ADP + Orthophosphate + CTP + L-Glutamate (R00573, EC 6.3.4.2). Catalysed by CTP synthase: RBG61_04035.
4) CTP <=> CDP. Reaction R00570. No gene is listed for this step.

[Coenzyme A biosynthesis, pantothenate => CoA (module M00120, partly present)]
1) Pantothenate <=> D-4'-Phosphopantothenate. ATP + Pantothenate <=> ADP + D-4'-Phosphopantothenate (R03018, EC 2.7.1.33). Catalysed by type III pantothenate kinase: RBG61_08745.
2) D-4'-Phosphopantothenate <=> (R)-4'-Phosphopantothenoyl-L-cysteine. Reaction R04230 or R04231. No gene is listed for this step.
3) (R)-4'-Phosphopantothenoyl-L-cysteine <=> Pantetheine 4'-phosphate. Reaction R03269. No gene is listed for this step.
4) Pantetheine 4'-phosphate <=> Dephospho-CoA. ATP + Pantetheine 4'-phosphate <=> Diphosphate + Dephospho-CoA (R03035, EC 2.7.7.3). Catalysed by pantetheine-phosphate adenylyltransferase: coaD (RBG61_02770).
5) Dephospho-CoA <=> CoA. ATP + Dephospho-CoA <=> ADP + CoA (R00130, EC 2.7.1.24). Catalysed by dephospho-CoA kinase: coaE (RBG61_09740).

[Galactose degradation, Leloir pathway, galactose => alpha-D-glucose-1P (module M00632, partly present)]
1) D-Galactose <=> alpha-D-Galactose (R10619, EC 5.1.3.3). Catalysed by aldose 1-epimerase: RBG61_08970.
2) alpha-D-Galactose <=> alpha-D-Galactose 1-phosphate. ATP + alpha-D-Galactose <=> ADP + alpha-D-Galactose 1-phosphate (R01092, EC 2.7.1.6). Catalysed by galactokinase: RBG61_11485.
3) alpha-D-Galactose 1-phosphate + UDP-glucose <=> UDP-alpha-D-galactose + D-Glucose 1-phosphate. Reaction R00955. No gene is listed for this step.
4) UDP-alpha-D-galactose <=> UDP-glucose. UDP-glucose <=> UDP-alpha-D-galactose (R00291, EC 5.1.3.2). Catalysed by UDP-glucose 4-epimerase: galE (RBG61_04415), galE (RBG61_13285).

[Cysteine biosynthesis, methionine => cysteine (module M00609, partly present)]
1) L-Methionine <=> S-Adenosyl-L-methionine. Orthophosphate + Diphosphate + S-Adenosyl-L-methionine <=> ATP + L-Methionine + H2O (R00177, EC 2.5.1.6). Catalysed by S-adenosylmethionine synthetase: metK (RBG61_10390).
2) S-Adenosyl-L-methionine <=> S-Adenosyl-L-homocysteine. Reaction R10404. No gene is listed for this step.
3) S-Adenosyl-L-homocysteine <=> S-Ribosyl-L-homocysteine. S-Adenosyl-L-homocysteine + H2O <=> S-Ribosyl-L-homocysteine + Adenine (R00194, EC 3.2.2.9). Catalysed by adenosylhomocysteine nucleosidase: RBG61_06010, RBG61_11225.
4) S-Ribosyl-L-homocysteine <=> L-Homocysteine. S-Ribosyl-L-homocysteine <=> (S)-4,5-Dihydroxypentane-2,3-dione + L-Homocysteine (R01291, EC 4.4.1.21). Catalysed by S-ribosylhomocysteine lyase: RBG61_01805.
5) L-Homocysteine <=> L-Cystathionine. Reaction R10305. No gene is listed for this step.
6) L-Cystathionine <=> L-Cysteine. Reaction R01001. No gene is listed for this step.

[Serine biosynthesis, glycerate-3P => serine (module M00020, partly present)]
1) 3-Phospho-D-glycerate <=> 3-Phosphonooxypyruvate. 3-Phospho-D-glycerate + NAD+ <=> 3-Phosphonooxypyruvate + NADH + H+ (R01513, EC 1.1.1.95). Catalysed by D-3-phosphoglycerate dehydrogenase / 2-oxoglutarate reductase: RBG61_07270.
2) 3-Phosphonooxypyruvate <=> O-Phospho-L-serine. O-Phospho-L-serine + 2-Oxoglutarate <=> 3-Phosphonooxypyruvate + L-Glutamate (R04173, EC 2.6.1.52). Catalysed by phosphoserine aminotransferase: serC (RBG61_07275).
3) O-Phospho-L-serine <=> L-Serine. Reaction R00582. No gene is listed for this step.

[Acylglycerol degradation (module M00098, partly present)]
1) Triacylglycerol <=> 1,2-Diacyl-sn-glycerol. Triacylglycerol + H2O <=> 1,2-Diacyl-sn-glycerol + Fatty acid (R02250, EC 3.1.1.3). Catalysed by triacylglycerol lipase: RBG61_12340.
2) 1,2-Diacyl-sn-glycerol <=> 1-Acylglycerol. 1,2-Diacyl-sn-glycerol + H2O <=> 1-Acylglycerol + Fatty acid (R02687, EC 3.1.1.3). Catalysed by triacylglycerol lipase: RBG61_12340.
3) 1-Acylglycerol <=> Glycerol. Reaction R01351. No gene is listed for this step.

[Glycogen degradation, glycogen => glucose-6P (module M00855, partly present)]
1) Starch <=> D-Glucose 1-phosphate. Starch + Orthophosphate <=> Amylose + D-Glucose 1-phosphate (R02111, EC 2.4.1.1). Catalysed by glycogen phosphorylase: RBG61_00805; 4-alpha-glucanotransferase: malQ (RBG61_00810).
2) D-Glucose 1-phosphate <=> D-Glucose 6-phosphate (R08639, EC 5.4.2.2). Catalysed by phosphoglucomutase: RBG61_03805.

[Further reactions]
- Acetaldehyde <=> Acetyl-CoA. Acetaldehyde + CoA + NAD+ <=> Acetyl-CoA + NADH + H+ (R00228, EC 1.2.1.10). Catalysed by acetaldehyde dehydrogenase / alcohol dehydrogenase: adhE (RBG61_01355).
- Pyruvate <=> Phosphoenolpyruvate. ATP + Pyruvate + Orthophosphate <=> AMP + Phosphoenolpyruvate + Diphosphate (R00206, EC 2.7.9.1). Catalysed by pyruvate, orthophosphate dikinase: ppdK (RBG61_08710).
- 2-Oxoglutarate <=> L-Glutamate. L-Glutamate + NADP+ + H2O <=> 2-Oxoglutarate + Ammonia + NADPH + H+ (R00248, EC 1.4.1.13, 1.4.1.4). Catalysed by glutamate dehydrogenase (NADP+): gdhA (RBG61_06760); glutamate synthase (NADPH) small chain: gltA (RBG61_00220), gltA (RBG61_06335).
- Dihydropteroate <=> Dihydrofolate. ATP + Dihydropteroate + L-Glutamate <=> ADP + Orthophosphate + Dihydrofolate (R02237, EC 6.3.2.12, 6.3.2.17). Catalysed by dihydrofolate synthase / folylpolyglutamate synthase: RBG61_04815.
- 5'-Methylthioadenosine <=> 5-Methylthio-D-ribose. 5'-Methylthioadenosine + H2O <=> Adenine + 5-Methylthio-D-ribose (R01401, EC 3.2.2.9). Catalysed by adenosylhomocysteine nucleosidase: RBG61_06010, RBG61_11225.
- Pyruvate <=> (S)-2-Acetolactate. (S)-2-Acetolactate + CO2 <=> 2 Pyruvate (R00226, EC 2.2.1.6). Catalysed by acetolactate synthase I/II/III large subunit: ilvB; acetolactate synthase I/III small subunit: ilvN.
- 3-Methyl-2-oxobutanoic acid <=> L-Valine. L-Valine + 2-Oxoglutarate <=> 3-Methyl-2-oxobutanoic acid + L-Glutamate (R01214, EC 2.6.1.42). Catalysed by branched-chain amino acid aminotransferase: RBG61_06805.
- 2-Oxobutanoate <=> (S)-2-Aceto-2-hydroxybutanoate. Pyruvate + 2-Oxobutanoate <=> (S)-2-Aceto-2-hydroxybutanoate + CO2 (R08648, EC 2.2.1.6). Catalysed by acetolactate synthase I/II/III large subunit: ilvB; acetolactate synthase I/III small subunit: ilvN.
- (S)-3-Methyl-2-oxopentanoic acid <=> L-Isoleucine. L-Isoleucine + 2-Oxoglutarate <=> (S)-3-Methyl-2-oxopentanoic acid + L-Glutamate (R02199, EC 2.6.1.42). Catalysed by branched-chain amino acid aminotransferase: RBG61_06805.
- L-2-Aminoadipate <=> 2-Oxoadipate. L-2-Aminoadipate + 2-Oxoglutarate <=> 2-Oxoadipate + L-Glutamate (R01939, EC 2.6.1.39). Catalysed by 2-aminoadipate transaminase: RBG61_04860.
- Hydroxypyruvate <=> D-Glycerate. D-Glycerate + NAD+ <=> Hydroxypyruvate + NADH + H+ (R01388, EC 1.1.1.29). Catalysed by glycerate dehydrogenase: RBG61_06320.
- D-Glycerate <=> 2-Phospho-D-glycerate. D-Glycerate + ATP <=> 2-Phospho-D-glycerate + ADP (R08572, EC 2.7.1.165). Catalysed by glycerate 2-kinase: RBG61_12615.
- alpha-D-Glucose 6-phosphate <=> beta-D-Glucose 6-phosphate (R02739, EC 5.3.1.9). Catalysed by glucose-6-phosphate isomerase: RBG61_03565.
- 2-Phosphoglycolate <=> Glycolate. 2-Phosphoglycolate + H2O <=> Glycolate + Orthophosphate (R01334, EC 3.1.3.18). Catalysed by phosphoglycolate phosphatase: RBG61_02350, RBG61_07000, RBG61_08605.
- Glyoxylate + L-Glutamate <=> 2-Oxoglutarate + Glycine. Glycine + 2-Oxoglutarate <=> Glyoxylate + L-Glutamate (R00372, EC 2.6.1.-). Catalysed by 2-aminoadipate transaminase: RBG61_04860.
- Glyoxylate <=> Glycine. L-Alanine + Glyoxylate <=> Pyruvate + Glycine (R00369, EC 2.6.1.-). Catalysed by 2-aminoadipate transaminase: RBG61_04860.
- Glycine <=> Ammonia. Glycine + Tetrahydrofolate + NAD+ <=> 5,10-Methylenetetrahydrofolate + Ammonia + CO2 + NADH + H+ (R01221, EC 1.4.1.27). Catalysed by dihydrolipoyl dehydrogenase: lpdA.
- Uridine <=> alpha-D-Ribose 1-phosphate. Uridine + Orthophosphate <=> Uracil + alpha-D-Ribose 1-phosphate (R01876, EC 2.4.2.2). Catalysed by pyrimidine-nucleoside phosphorylase: RBG61_04365.
- Guanosine <=> alpha-D-Ribose 1-phosphate. Guanosine + Orthophosphate <=> Guanine + alpha-D-Ribose 1-phosphate (R02147, EC 2.4.2.1). Catalysed by purine-nucleoside phosphorylase: deoD (RBG61_04400).
- D-Ribulose 1-phosphate <=> Glycerone phosphate. D-Ribulose 1-phosphate <=> Glycerone phosphate + Glycolaldehyde (R12696, EC 4.1.2.17). Catalysed by L-fuculose-phosphate aldolase: RBG61_11650.
- Riboflavin <=> FMN. ATP + Riboflavin <=> ADP + FMN (R00549, EC 2.7.1.26). Catalysed by riboflavin kinase / FMN adenylyltransferase: RBG61_13650.
- FMN <=> FAD. ATP + FMN <=> Diphosphate + FAD (R00161, EC 2.7.7.2). Catalysed by riboflavin kinase / FMN adenylyltransferase: RBG61_13650.
- Adenylyl-[sulfur-carrier protein] <=> Thiocarboxy-[sulfur-carrier protein]. [Enzyme]-S-sulfanylcysteine + Adenylyl-[sulfur-carrier protein] + Reduced acceptor <=> AMP + Thiocarboxy-[sulfur-carrier protein] + [Enzyme]-cysteine + Acceptor (R07461, EC 2.8.1.4). Catalysed by tRNA uracil 4-sulfurtransferase: thiI (RBG61_08935).
- L-Tyrosine <=> Iminoglycine. L-Tyrosine + S-Adenosyl-L-methionine + Reduced acceptor <=> Iminoglycine + 4-Cresol + 5'-Deoxyadenosine + L-Methionine + Acceptor (R10246, EC 4.1.99.19). Catalysed by 2-iminoacetate synthase: hydG (RBG61_02460).
- 4-Amino-5-hydroxymethyl-2-methylpyrimidine diphosphate + 2-(2-Carboxy-4-methylthiazol-5-yl)ethyl phosphate <=> Thiamin monophosphate. 4-Amino-5-hydroxymethyl-2-methylpyrimidine diphosphate + 2-(2-Carboxy-4-methylthiazol-5-yl)ethyl phosphate <=> Thiamin monophosphate + Diphosphate + CO2 (R10712, EC 2.5.1.3). Catalysed by thiamine-phosphate pyrophosphorylase: thiE.
- D-Xylulose <=> D-Xylulose 5-phosphate. ATP + D-Xylulose <=> ADP + D-Xylulose 5-phosphate (R01639, EC 2.7.1.17). Catalysed by xylulokinase: xylB (RBG61_04495), RBG61_10085.
- N-Succinyl-2-L-amino-6-oxoheptanedioate <=> N-Succinyl-LL-2,6-diaminoheptanedioate. N-Succinyl-LL-2,6-diaminoheptanedioate + 2-Oxoglutarate <=> N-Succinyl-2-L-amino-6-oxoheptanedioate + L-Glutamate (R04475, EC 2.6.1.17). Catalysed by acetylornithine/N-succinyldiaminopimelate aminotransferase: RBG61_09255.
- Phenylacetic acid <=> Phenylacetyl-CoA. ATP + Phenylacetic acid + CoA <=> AMP + Diphosphate + Phenylacetyl-CoA (R02539, EC 6.2.1.30). Catalysed by phenylacetate-CoA ligase: RBG61_01735, RBG61_01750.
- ADP <=> dADP. dADP + Thioredoxin disulfide + H2O <=> Thioredoxin + ADP (R02017, EC 1.17.4.1). Catalysed by ribonucleoside-diphosphate reductase alpha chain: RBG61_02305.
- GDP <=> dGDP. dGDP + Thioredoxin disulfide + H2O <=> GDP + Thioredoxin (R02019, EC 1.17.4.1). Catalysed by ribonucleoside-diphosphate reductase alpha chain: RBG61_02305.
- CDP <=> dCDP. dCDP + Thioredoxin disulfide + H2O <=> Thioredoxin + CDP (R02024, EC 1.17.4.1). Catalysed by ribonucleoside-diphosphate reductase alpha chain: RBG61_02305.
- UDP <=> dUDP. dUDP + Thioredoxin disulfide + H2O <=> Thioredoxin + UDP (R02018, EC 1.17.4.1). Catalysed by ribonucleoside-diphosphate reductase alpha chain: RBG61_02305.
- L-Leucine <=> 4-Methyl-2-oxopentanoate. L-Leucine + 2-Oxoglutarate <=> 4-Methyl-2-oxopentanoate + L-Glutamate (R01090, EC 2.6.1.42). Catalysed by branched-chain amino acid aminotransferase: RBG61_06805.
- 5-Formyl-5,6,7,8-tetrahydromethanopterin <=> 5,10-Methenyltetrahydromethanopterin. 5,10-Methenyltetrahydromethanopterin + H2O <=> 5-Formyl-5,6,7,8-tetrahydromethanopterin + H+ (R03464, EC 3.5.4.27). Catalysed by methenyltetrahydromethanopterin cyclohydrolase: mch (RBG61_02415).
- Anthraniloyl-CoA <=> 2-Methylquinolin-4-ol. Anthraniloyl-CoA + 2 Malonyl-CoA <=> 2-Methylquinolin-4-ol + 3 CO2 + 3 CoA (R12049, EC 2.3.1.-). Catalysed by acyl carrier protein: acpP (RBG61_07645).
- Indoleglycerol phosphate <=> Indole. Indoleglycerol phosphate <=> Indole + D-Glyceraldehyde 3-phosphate (R02340, EC 4.2.1.20). Catalysed by tryptophan synthase beta chain: trpB (RBG61_06810).
- L-2-Amino-6-oxoheptanedioate <=> meso-2,6-Diaminoheptanedioate. meso-2,6-Diaminoheptanedioate + NADP+ + H2O <=> L-2-Amino-6-oxoheptanedioate + Ammonia + NADPH + H+ (R02755, EC 1.4.1.16). Catalysed by diaminopimelate dehydrogenase: RBG61_12545.
- Acetate <=> Acetyl-CoA. ATP + Acetate + CoA <=> AMP + Diphosphate + Acetyl-CoA (R00235, EC 6.2.1.1). Catalysed by acetyl-CoA synthetase: RBG61_00080, RBG61_01260.
- CO2 <=> CO. CO + H2O + 2 Oxidized ferredoxin <=> CO2 + 2 Reduced ferredoxin + 2 H+ (R07157, EC 1.2.7.4). Catalysed by anaerobic carbon-monoxide dehydrogenase iron sulfur subunit: RBG61_00740.
- 2-Oxo-3-hydroxy-4-phosphobutanoate <=> O-Phospho-4-hydroxy-L-threonine. O-Phospho-4-hydroxy-L-threonine + 2-Oxoglutarate <=> 2-Oxo-3-hydroxy-4-phosphobutanoate + L-Glutamate (R05085, EC 2.6.1.52). Catalysed by phosphoserine aminotransferase: serC.
- Inosine <=> Hypoxanthine. Inosine + Orthophosphate <=> Hypoxanthine + alpha-D-Ribose 1-phosphate (R01863, EC 2.4.2.1). Catalysed by purine-nucleoside phosphorylase: deoD.
- Thiamin monophosphate <=> Thiamine. Thiamin monophosphate + H2O <=> Thiamine + Orthophosphate (R02135, EC 3.1.3.100). Catalysed by ribosome biogenesis GTPase / thiamine phosphate phosphatase: rsgA (RBG61_10340).
- 2-trans,6-trans-Farnesal <=> Farnesoic acid. 2-trans,6-trans-Farnesal + NAD+ + H2O <=> Farnesoic acid + NADH + H+ (R08146, EC 1.2.1.3). Catalysed by aldehyde dehydrogenase (NAD+): RBG61_09075.
- Dethiobiotin <=> Biotin. Dethiobiotin + Sulfur donor + 2 S-Adenosyl-L-methionine + 2 e- + 2 H+ <=> Biotin + 2 L-Methionine + 2 5'-Deoxyadenosine (R01078, EC 2.8.1.6). Catalysed by biotin synthase: hydE (RBG61_04290), RBG61_09540, bioB (RBG61_10645).
- (Gal)1 (GlcNAc)2 (S)1 <=> (Gal)1 (GlcNAc)1 (S)1. G13074 + H2O <=> G01391 + N-Acetyl-D-glucosamine (R07809, EC 3.2.1.52). Catalysed by hexosaminidase: RBG61_02270, RBG61_07905.
- (Gal)1 (GlcNAc)2 (S)2 <=> (Gal)1 (GlcNAc)1 (S)1. G13073 + H2O <=> G01391 + N-Acetyl-D-glucosamine 6-sulfate (R07810, EC 3.2.1.52). Catalysed by hexosaminidase: RBG61_02270, RBG61_07905.
- dUTP <=> dUMP. dUTP + H2O <=> dUMP + Diphosphate (R02100, EC 3.6.1.23). Catalysed by dUTP diphosphatase: dut (RBG61_07320).
- dUMP <=> dTMP. 5,10-Methylenetetrahydrofolate + dUMP + NADPH + H+ <=> Tetrahydrofolate + dTMP + NADP+ (R06613, EC 2.1.1.148). Catalysed by thymidylate synthase (FAD): thyX (RBG61_01875).
- Ammonia <=> L-Glutamine. ATP + L-Glutamate + Ammonia <=> ADP + Orthophosphate + L-Glutamine (R00253, EC 6.3.1.2). Catalysed by glutamine synthetase: RBG61_00720, RBG61_00755, RBG61_04230.
- Indoleglycerol phosphate <=> L-Tryptophan. L-Serine + Indoleglycerol phosphate <=> L-Tryptophan + D-Glyceraldehyde 3-phosphate + H2O (R02722, EC 4.2.1.20). Catalysed by tryptophan synthase beta chain: trpB.
- L-Arginine <=> L-Ornithine + Urea. L-Arginine + H2O <=> L-Ornithine + Urea (R00551, EC 3.5.3.1). Catalysed by arginase: RBG61_09485.
- Methylamine <=> 2-(Methylthio)ethanesulfonate. Methylamine + Coenzyme M <=> Ammonia + 2-(Methylthio)ethanesulfonate (R09998, EC 2.1.1.247). Catalysed by [methyl-Co(III) methylamine-specific corrinoid protein]:coenzyme M methyltransferase: RBG61_09535.
- Dimethylamine <=> 2-(Methylthio)ethanesulfonate. Dimethylamine + Coenzyme M <=> 2-(Methylthio)ethanesulfonate + Methylamine (R09999, EC 2.1.1.247). Catalysed by [methyl-Co(III) methylamine-specific corrinoid protein]:coenzyme M methyltransferase: RBG61_09535.
- Trimethylamine <=> 2-(Methylthio)ethanesulfonate. Trimethylamine + Coenzyme M <=> 2-(Methylthio)ethanesulfonate + Dimethylamine (R09124, EC 2.1.1.247). Catalysed by [methyl-Co(III) methylamine-specific corrinoid protein]:coenzyme M methyltransferase: RBG61_09535.
- D-Galacturonate <=> D-Tagaturonate (R01983, EC 5.3.1.12). Catalysed by glucuronate isomerase: uxaC.
- L-Serine <=> Pyruvate. L-Serine <=> Pyruvate + Ammonia (R00220, EC 4.3.1.17). Catalysed by L-serine dehydratase: sdaAB (RBG61_04270), sdaAA (RBG61_04275).
- 3-Aminopropanal <=> beta-Alanine. 3-Aminopropanal + NAD+ + H2O <=> beta-Alanine + NADH + H+ (R00904, EC 1.2.1.3). Catalysed by aldehyde dehydrogenase (NAD+): RBG61_09075.
- UDP-N-acetyl-alpha-D-glucosamine <=> UDP-N-acetyl-2-amino-2-deoxy-D-glucuronate. UDP-N-acetyl-alpha-D-glucosamine + 2 NAD+ + H2O <=> UDP-N-acetyl-2-amino-2-deoxy-D-glucuronate + 2 NADH + 2 H+ (R00421, EC 1.1.1.136). Catalysed by UDP-N-acetyl-D-glucosamine dehydrogenase: RBG61_06295.
- N4-Acetylaminobutanal <=> 4-Acetamidobutanoate. N4-Acetylaminobutanal + NAD+ + H2O <=> 4-Acetamidobutanoate + NADH + H+ (R05050, EC 1.2.1.3). Catalysed by aldehyde dehydrogenase (NAD+): RBG61_09075.
- 3'-Phosphoadenylyl sulfate <=> Sulfite. Thioredoxin + 3'-Phosphoadenylyl sulfate <=> Thioredoxin disulfide + Sulfite + Adenosine 3',5'-bisphosphate (R02021, EC 1.8.4.8). Catalysed by phosphoadenosine phosphosulfate reductase: RBG61_13090.
- Dihydrolipoylprotein <=> Lipoylprotein. Dihydrolipoylprotein + NAD+ <=> Lipoylprotein + NADH + H+ (R03815, EC 1.8.1.4). Catalysed by dihydrolipoyl dehydrogenase: lpdA.
- 1-Acyl-sn-glycerol 3-phosphate <=> Phosphatidate. Phosphatidate + CoA <=> 1-Acyl-sn-glycerol 3-phosphate + Acyl-CoA (R02241, EC 2.3.1.51). Catalysed by 1-acyl-sn-glycerol-3-phosphate acyltransferase: RBG61_02315.
- 2,5-Dioxopentanoate <=> 2-Oxoglutarate. 2,5-Dioxopentanoate + NADP+ + H2O <=> 2-Oxoglutarate + NADPH + H+ (R00264, EC 1.2.1.3). Catalysed by aldehyde dehydrogenase (NAD+): RBG61_09075.
- (S)-1-Pyrroline-5-carboxylate <=> L-Proline. L-Proline + NAD+ <=> (S)-1-Pyrroline-5-carboxylate + NADH + H+ (R01248, EC 1.5.1.2). Catalysed by pyrroline-5-carboxylate reductase: proC.
- 1,6-Anhydro-N-acetyl-beta-muramate <=> N-Acetylmuramic acid 6-phosphate. ATP + 1,6-Anhydro-N-acetyl-beta-muramate + H2O <=> ADP + N-Acetylmuramic acid 6-phosphate (R12755, EC 2.7.1.170). Catalysed by anhydro-N-acetylmuramic acid kinase: anmK (RBG61_08900).
- Methanol <=> 2-(Methylthio)ethanesulfonate. Methanol + Coenzyme M <=> 2-(Methylthio)ethanesulfonate + H2O (R09098, EC 2.1.1.246). Catalysed by [methyl-Co(III) methanol/glycine betaine-specific corrinoid protein]:coenzyme M methyltransferase: RBG61_11480.
- 3-Methyl-2-oxobutanoic acid + Acetyl-CoA <=> alpha-Isopropylmalate. alpha-Isopropylmalate + CoA <=> Acetyl-CoA + 3-Methyl-2-oxobutanoic acid + H2O (R01213, EC 2.3.3.13). Catalysed by 2-isopropylmalate synthase: RBG61_03530, cimA (RBG61_08865).
- Phosphatidate <=> CDP-diacylglycerol. CTP + Phosphatidate <=> Diphosphate + CDP-diacylglycerol (R01799, EC 2.7.7.41). Catalysed by phosphatidate cytidylyltransferase: RBG61_02950.
- L-Arogenate <=> L-Phenylalanine. L-Arogenate <=> L-Phenylalanine + H2O + CO2 (R00691, EC 4.2.1.51). Catalysed by chorismate mutase / prephenate dehydratase: RBG61_11040.
- UDP-N-acetyl-alpha-D-glucosamine <=> UDP-N-acetyl-D-mannosamine (R00420, EC 5.1.3.14). Catalysed by UDP-N-acetylglucosamine 2-epimerase (non-hydrolysing): wecB (RBG61_08055).
- Ubiquinone + NADH + H+ => Ubiquinol + NAD+. Ubiquinone + NADH + H+ + 4 H+ <=> Ubiquinol + NAD+ + 4 H+ (R11945, EC 7.1.1.2). Catalysed by NADH-quinone oxidoreductase subunit G: RBG61_01755.
- D-Ribose 5-phosphate <=> 5-Phospho-alpha-D-ribose 1-diphosphate. ATP + D-Ribose 5-phosphate <=> AMP + 5-Phospho-alpha-D-ribose 1-diphosphate (R01049, EC 2.7.6.1). Catalysed by ribose-phosphate pyrophosphokinase: RBG61_07500, RBG61_08700.
- 2-Oxoadipate <=> Glutaryl-CoA. 2-Oxoadipate + CoA + NAD+ <=> Glutaryl-CoA + CO2 + NADH + H+ (R01933, EC 1.2.1.-). Catalysed by dihydrolipoyl dehydrogenase: lpdA.
- Malonyl-[acyl-carrier protein] + Hexadecanoyl-[acp] <=> 3-Oxostearoyl-[acp]. Hexadecanoyl-[acp] + Malonyl-[acyl-carrier protein] <=> 3-Oxostearoyl-[acp] + Acyl-carrier protein + CO2 (R07762, EC 2.3.1.179). Catalysed by 3-oxoacyl-[acyl-carrier-protein] synthase II: fabF.
- 3-Oxostearoyl-[acp] <=> (3R)-3-Hydroxyoctadecanoyl-[acyl-carrier protein]. 3-Oxostearoyl-[acp] + NADPH + H+ <=> (3R)-3-Hydroxyoctadecanoyl-[acyl-carrier protein] + NADP+ (R07763, EC 1.1.1.100). Catalysed by 3-oxoacyl-[acyl-carrier protein] reductase: fabG.
- (3R)-3-Hydroxyoctadecanoyl-[acyl-carrier protein] <=> (2E)-Octadecenoyl-[acp]. (3R)-3-Hydroxyoctadecanoyl-[acyl-carrier protein] <=> (2E)-Octadecenoyl-[acp] + H2O (R07764, EC 2.3.1.-, 4.2.1.-). Catalysed by 3-hydroxyacyl-[acyl-carrier-protein] dehydratase: fabZ.
- Octanoic acid <=> [Lipoyl-carrier protein E2]-N6-octanoyl-L-lysine. ATP + Octanoic acid + Lipoyl-carrier protein E2 <=> [Lipoyl-carrier protein E2]-N6-octanoyl-L-lysine + AMP + Diphosphate (R12429, EC 6.3.1.20). Catalysed by lipoate---protein ligase: RBG61_12105.
- CoA <=> Acyl-carrier protein. CoA + Apo-[acyl-carrier protein] <=> Adenosine 3',5'-bisphosphate + Acyl-carrier protein (R01625, EC 2.7.8.7). Catalysed by holo-[acyl-carrier protein] synthase: acpS (RBG61_09000).
- Pantetheine 4'-phosphate <=> Dephospho-CoA. Dephospho-CoA + H2O <=> Pantetheine 4'-phosphate + AMP (R03036, EC 3.6.1.9). Catalysed by nucleoside triphosphate diphosphatase: mazG (RBG61_03080).
